A KEGG organism pathway
Organism: Mesorhizobium sp. AR10 (Prokaryotes > Bacteria > Alphaproteobacteria > Mesorhizobium)
The steps and any description are KEGG's general ones. This genome's genes are matched to them by orthology.
Only part of this genome's gene assignments is listed here.

Reactions:
  1D-myo-Inositol 3-phosphate => myo-Inositol. 1D-myo-Inositol 3-phosphate + H2O <=> myo-Inositol + Orthophosphate (R01187, EC 3.1.3.25). Catalysed by myo-inositol-1(or 4)-monophosphatase: LHFGNBLO_001449.
  Inositol 1-phosphate => myo-Inositol. Inositol 1-phosphate + H2O <=> myo-Inositol + Orthophosphate (R01185, EC 3.1.3.25). Catalysed by myo-inositol-1(or 4)-monophosphatase: LHFGNBLO_001449.
  2,4,6/3,5-Pentahydroxycyclohexanone <=> 3D-3,5/4-Trihydroxycyclohexane-1,2-dione. 2,4,6/3,5-Pentahydroxycyclohexanone <=> 3D-3,5/4-Trihydroxycyclohexane-1,2-dione + H2O (R02782, EC 4.2.1.44). Catalysed by inosose dehydratase: iolE (LHFGNBLO_000770).
  3D-3,5/4-Trihydroxycyclohexane-1,2-dione => 5-Deoxy-D-glucuronate. 3D-3,5/4-Trihydroxycyclohexane-1,2-dione + H2O <=> 5-Deoxy-D-glucuronate (R08603, EC 3.7.1.22). Catalysed by 3D-(3,5/4)-trihydroxycyclohexane-1,2-dione acylhydrolase (decyclizing): iolD (LHFGNBLO_000771).
  2-Deoxy-5-keto-D-gluconic acid => 2-Deoxy-5-keto-D-gluconic acid 6-phosphate. 2-Deoxy-5-keto-D-gluconic acid + ATP <=> 2-Deoxy-5-keto-D-gluconic acid 6-phosphate + ADP (R05661, EC 2.7.1.92). Catalysed by 5-dehydro-2-deoxygluconokinase: iolC (LHFGNBLO_000772).
  Glycerone phosphate => D-Glyceraldehyde 3-phosphate. D-Glyceraldehyde 3-phosphate <=> Glycerone phosphate (R01015, EC 5.3.1.1). Catalysed by triosephosphate isomerase (TIM): tpiA (LHFGNBLO_004026).
  myo-Inositol 4-phosphate => myo-Inositol. myo-Inositol 4-phosphate + H2O <=> myo-Inositol + Orthophosphate (R01186, EC 3.1.3.25). Catalysed by myo-inositol-1(or 4)-monophosphatase: LHFGNBLO_001449.

Name of this pathway: Inositol phosphate metabolism - Mesorhizobium sp. AR10
KEGG pathway mesu00562
Class: Metabolism > Carbohydrate metabolism
